One subsystem of ecModel_batch (SysBioChalmers/EnzymeConstrained_humanModels), a genome-scale metabolic model of Homo sapiens: 78 reactions and 16 genes.

1. (No1)
   LacCer pool [Golgi apparatus] + UDP-N-acetylglucosamine [Golgi apparatus] + 0.00029869 prot_Q9BYG0 [extracellular] → H+ [Golgi apparatus] + lc3Cer [Golgi apparatus] + UDP [Golgi apparatus]
   Genes: B3GNT5

2. (No1)
   lc3Cer [Golgi apparatus] + UDP-galactose [Golgi apparatus] + 5.4616e-08 prot_Q9Y2C3 [extracellular] → H+ [Golgi apparatus] + lc4Cer [Golgi apparatus] + UDP [Golgi apparatus]
   Genes: B3GALT5

3. (arm)
   GDP-L-fucose + lc4Cer → pmet_HMR_8262  (Golgi apparatus)
   Genes: FUT1 or FUT2

4. (No1)
   2.6558e-08 prot_P19526 [extracellular] + pmet_HMR_8262 [Golgi apparatus] → GDP [Golgi apparatus] + H+ [Golgi apparatus] + type I H glycolipid [Golgi apparatus]
   Genes: FUT1

5. HMR_8263
   type I H glycolipid + UDP-N-acetyl-D-galactosamine → H+ + type I A glycolipid + UDP  (Golgi apparatus)
   Genes: ABO

6. (arm)
   GDP-L-fucose + type I A glycolipid → pmet_HMR_8264  (Golgi apparatus)
   Genes: FUT5 or FUT6 or FUT3

7. (No1)
   3.4636e-05 prot_Q11128 [extracellular] + pmet_HMR_8264 [Golgi apparatus] → fucacgalfucgalacglcgalgluside heparan sulfate [Golgi apparatus] + GDP [Golgi apparatus] + H+ [Golgi apparatus]
   Genes: FUT5

8. (No2)
   3.4636e-05 prot_P51993 [extracellular] + pmet_HMR_8264 [Golgi apparatus] → fucacgalfucgalacglcgalgluside heparan sulfate [Golgi apparatus] + GDP [Golgi apparatus] + H+ [Golgi apparatus]
   Genes: FUT6

9. (No3)
   3.4636e-05 prot_P21217 [extracellular] + pmet_HMR_8264 [Golgi apparatus] → fucacgalfucgalacglcgalgluside heparan sulfate [Golgi apparatus] + GDP [Golgi apparatus] + H+ [Golgi apparatus]
   Genes: FUT3

10. HMR_8267, EC 2.4.1.40
   type I H glycolipid + UDP-galactose → H+ + type I B glycolipid + UDP  (Golgi apparatus)
   Genes: ABO

11. (arm)
   GDP-L-fucose + type I B glycolipid → pmet_HMR_8268  (Golgi apparatus)
   Genes: FUT5 or FUT6 or FUT3

12. (No1)
   3.4636e-05 prot_Q11128 [extracellular] + pmet_HMR_8268 [Golgi apparatus] → fucgalfucgalacglcgalgluside heparan sulfate [Golgi apparatus] + GDP [Golgi apparatus] + H+ [Golgi apparatus]
   Genes: FUT5

13. (No2)
   3.4636e-05 prot_P51993 [extracellular] + pmet_HMR_8268 [Golgi apparatus] → fucgalfucgalacglcgalgluside heparan sulfate [Golgi apparatus] + GDP [Golgi apparatus] + H+ [Golgi apparatus]
   Genes: FUT6

14. (No3)
   3.4636e-05 prot_P21217 [extracellular] + pmet_HMR_8268 [Golgi apparatus] → fucgalfucgalacglcgalgluside heparan sulfate [Golgi apparatus] + GDP [Golgi apparatus] + H+ [Golgi apparatus]
   Genes: FUT3

15. (arm)
   GDP-L-fucose + type I H glycolipid → pmet_HMR_8271  (Golgi apparatus)
   Genes: FUT5 or FUT6 or FUT3

16. (No1)
   3.4636e-05 prot_Q11128 [extracellular] + pmet_HMR_8271 [Golgi apparatus] → GDP [Golgi apparatus] + glycolipid [Golgi apparatus]
   Genes: FUT5

17. (No2)
   3.4636e-05 prot_P51993 [extracellular] + pmet_HMR_8271 [Golgi apparatus] → GDP [Golgi apparatus] + glycolipid [Golgi apparatus]
   Genes: FUT6

18. (No3)
   3.4636e-05 prot_P21217 [extracellular] + pmet_HMR_8271 [Golgi apparatus] → GDP [Golgi apparatus] + glycolipid [Golgi apparatus]
   Genes: FUT3

19. Fucosyltransferase 3 (Galactoside 3 (4)-L-Fucosyltransferase, Lewis Blood Group Included) 1 (No1)
   GDP-L-fucose [Golgi apparatus] + type I H glycolipid [Golgi apparatus] + 3.4636e-05 prot_P21217 [extracellular] → GDP [Golgi apparatus] + H+ [Golgi apparatus] + Leb Glycolipid [Golgi apparatus]
   Genes: FUT3

20. (No2)
   0.039683 prot_Q10981 [extracellular] + pmet_HMR_8262 [Golgi apparatus] → GDP [Golgi apparatus] + H+ [Golgi apparatus] + type I H glycolipid [Golgi apparatus]
   Genes: FUT2

21. (arm)
   GDP-L-fucose + lc4Cer → pmet_HMR_8274  (Golgi apparatus)
   Genes: FUT5 or FUT6 or FUT3

22. (No1)
   3.4636e-05 prot_Q11128 [extracellular] + pmet_HMR_8274 [Golgi apparatus] → GDP [Golgi apparatus] + glycolipid [Golgi apparatus] + H+ [Golgi apparatus]
   Genes: FUT5

23. (No2)
   3.4636e-05 prot_P51993 [extracellular] + pmet_HMR_8274 [Golgi apparatus] → GDP [Golgi apparatus] + glycolipid [Golgi apparatus] + H+ [Golgi apparatus]
   Genes: FUT6

24. (No3)
   3.4636e-05 prot_P21217 [extracellular] + pmet_HMR_8274 [Golgi apparatus] → GDP [Golgi apparatus] + glycolipid [Golgi apparatus] + H+ [Golgi apparatus]
   Genes: FUT3

25. (arm)
   CMP-N-acetylneuraminate + lc4Cer → pmet_HMR_8318  (Golgi apparatus)
   Genes: ST3GAL4 or ST3GAL3

26. (No1)
   0.00047081 prot_Q11206 [extracellular] + pmet_HMR_8318 [Golgi apparatus] → acngalacglcgalgluside heparan sulfate [Golgi apparatus] + CMP [Golgi apparatus]
   Genes: ST3GAL4

27. (No1)
   acngalacglcgalgluside heparan sulfate [Golgi apparatus] + GDP-L-fucose [Golgi apparatus] + 3.4636e-05 prot_P21217 [extracellular] → GDP [Golgi apparatus] + IV3Neu5Ac,III4Fuc-Lc4Cer [Golgi apparatus]
   Genes: FUT3

28. Fucosyltransferase 3 (Galactoside 3 (4)-L-Fucosyltransferase, Lewis Blood Group Included) 1 (No1)
   acngalacglcgalgluside heparan sulfate [Golgi apparatus] + GDP-L-fucose [Golgi apparatus] + 3.4636e-05 prot_P21217 [extracellular] → GDP [Golgi apparatus] + H+ [Golgi apparatus] + IV3Neu5Ac,III4Fuc-Lc4Cer [Golgi apparatus]
   Genes: FUT3

29. (No2)
   8.6806e-06 prot_Q11203 [extracellular] + pmet_HMR_8318 [Golgi apparatus] → acngalacglcgalgluside heparan sulfate [Golgi apparatus] + CMP [Golgi apparatus]
   Genes: ST3GAL3

30. (No1)
   lc3Cer [Golgi apparatus] + UDP-galactose [Golgi apparatus] + 0.0015694 prot_Q9Y2A9 [extracellular] → H+ [Golgi apparatus] + lactoneotetraosylceramide [Golgi apparatus] + UDP [Golgi apparatus]
   Genes: B3GNT3

31. (No1)
   lactoneotetraosylceramide [Golgi apparatus] + UDP-N-acetylglucosamine [Golgi apparatus] + 0.0015694 prot_Q9NY97 [extracellular] → H+ [Golgi apparatus] + nLc5Cer [Golgi apparatus] + UDP [Golgi apparatus]
   Genes: B3GNT2

32. (No1)
   nLc5Cer [Golgi apparatus] + UDP-galactose [Golgi apparatus] + 0.0015694 prot_Q9Y2A9 [extracellular] → nLc6Cer [cytosol] + UDP [Golgi apparatus]
   Genes: B3GNT3

33. UDP-GlcNac:Betagal Beta-1, 3-N-Acetylglucosaminyltransferase 3, Golgi Apparatus (No1)
   nLc5Cer [Golgi apparatus] + UDP-galactose [Golgi apparatus] + 0.0015694 prot_Q9Y2A9 [extracellular] → H+ [Golgi apparatus] + nLc6Cer [Golgi apparatus] + UDP [Golgi apparatus]
   Genes: B3GNT3

34. (arm)
   GDP-L-fucose + nLc6Cer → pmet_HMR_8291  (Golgi apparatus)
   Genes: FUT1 or FUT2

35. (No1)
   2.6558e-08 prot_P19526 [extracellular] + pmet_HMR_8291 [Golgi apparatus] → GDP [Golgi apparatus] + H+ [Golgi apparatus] + VI2Fuc-nLc6 [Golgi apparatus]
   Genes: FUT1

36. HMR_8292, EC 2.4.1.40
   UDP-N-acetyl-D-galactosamine + VI2Fuc-nLc6 → acgalfucgalacglcgal14acglcgalgluside heparan sulfate + UDP  (Golgi apparatus)
   Genes: ABO

37. (No1)
   acgalfucgalacglcgal14acglcgalgluside heparan sulfate [Golgi apparatus] + UDP-galactose [Golgi apparatus] + 0.0015694 prot_Q9Y2A9 [extracellular] → galacgalfucgalacglcgal14acglcgalgluside heparan sulfate [Golgi apparatus] + UDP [Golgi apparatus]
   Genes: B3GNT3

38. (arm)
   galacgalfucgalacglcgal14acglcgalgluside heparan sulfate + GDP-L-fucose → pmet_HMR_8294  (Golgi apparatus)
   Genes: FUT1 or FUT2

39. (No1)
   2.6558e-08 prot_P19526 [extracellular] + pmet_HMR_8294 [Golgi apparatus] → fucgalacgalfucgalacglcgal14acglcgalgluside heparan sulfate [Golgi apparatus] + GDP [Golgi apparatus]
   Genes: FUT1

40. HMR_8295, EC 2.4.1.40
   fucgalacgalfucgalacglcgal14acglcgalgluside heparan sulfate + UDP-N-acetyl-D-galactosamine → type IIIAb + UDP  (Golgi apparatus)
   Genes: ABO

41. (No2)
   0.039683 prot_Q10981 [extracellular] + pmet_HMR_8294 [Golgi apparatus] → fucgalacgalfucgalacglcgal14acglcgalgluside heparan sulfate [Golgi apparatus] + GDP [Golgi apparatus]
   Genes: FUT2

42. HMR_8298, EC 2.4.1.40
   UDP-galactose + VI2Fuc-nLc6 → galfucgalacglcgal14acglcgalgluside heparan sulfate + H+ + UDP  (Golgi apparatus)
   Genes: ABO

43. (No1)
   GDP-L-fucose [Golgi apparatus] + VI2Fuc-nLc6 [Golgi apparatus] + 0.039683 prot_Q9Y231 [extracellular] → fucfucgalacglcgal14acglcgalgluside heparan sulfate [Golgi apparatus] + GDP [Golgi apparatus]
   Genes: FUT9

44. (No1)
   fucfucgalacglcgal14acglcgalgluside heparan sulfate [Golgi apparatus] + GDP-L-fucose [Golgi apparatus] + 0.039683 prot_Q9Y231 [extracellular] → fucfucfucgalacglcgal14acglcgalgluside heparan sulfate [Golgi apparatus] + GDP [Golgi apparatus]
   Genes: FUT9

45. (No2)
   0.039683 prot_Q10981 [extracellular] + pmet_HMR_8291 [Golgi apparatus] → GDP [Golgi apparatus] + H+ [Golgi apparatus] + VI2Fuc-nLc6 [Golgi apparatus]
   Genes: FUT2

46. (arm)
   2 GDP-L-fucose + nLc6Cer → pmet_HMR_8301  (Golgi apparatus)
   Genes: FUT1 or FUT2

47. (No1)
   2.6558e-08 prot_P19526 [extracellular] + pmet_HMR_8301 [Golgi apparatus] → fucfucgalacglcgalacglcgal14acglcgalgluside heparan sulfate [Golgi apparatus] + 2 GDP [Golgi apparatus]
   Genes: FUT1

48. HMR_8302, EC 2.4.1.40
   fucfucgalacglcgalacglcgal14acglcgalgluside heparan sulfate + 2 UDP-galactose → galgalfucfucgalacglcgalacglcgal14acglcgalgluside heparan sulfate + 2 H+ + 2 UDP  (Golgi apparatus)
   Genes: ABO

49. (No2)
   0.079365 prot_Q10981 [extracellular] + pmet_HMR_8301 [Golgi apparatus] → fucfucgalacglcgalacglcgal14acglcgalgluside heparan sulfate [Golgi apparatus] + 2 GDP [Golgi apparatus]
   Genes: FUT2

50. (No1)
   nLc6Cer [Golgi apparatus] + UDP-N-acetylglucosamine [Golgi apparatus] + 0.0015694 prot_Q9NY97 [extracellular] → H+ [Golgi apparatus] + nLc7Cer [Golgi apparatus] + UDP [Golgi apparatus]
   Genes: B3GNT2

51. (No1)
   nLc7Cer [Golgi apparatus] + UDP-galactose [Golgi apparatus] + 0.0015694 prot_Q9Y2A9 [extracellular] → H+ [Golgi apparatus] + nLc8Cer [Golgi apparatus] + UDP [Golgi apparatus]
   Genes: B3GNT3

52. (No1)
   GDP-L-fucose [Golgi apparatus] + nLc8Cer [Golgi apparatus] + 0.039683 prot_Q9Y231 [extracellular] → fucgalacglc13galacglcgal14acglcgalgluside heparan sulfate [Golgi apparatus] + GDP [Golgi apparatus]
   Genes: FUT9

53. (No1)
   fucgalacglc13galacglcgal14acglcgalgluside heparan sulfate [Golgi apparatus] + GDP-L-fucose [Golgi apparatus] + 0.039683 prot_Q9Y231 [extracellular] → fucfucgalacglc13galacglcgal14acglcgalgluside heparan sulfate [Golgi apparatus] + GDP [Golgi apparatus]
   Genes: FUT9

54. (No1)
   fucfucgalacglc13galacglcgal14acglcgalgluside heparan sulfate [Golgi apparatus] + GDP-L-fucose [Golgi apparatus] + 0.039683 prot_Q9Y231 [extracellular] → fucfucfucgalacglc13galacglcgal14acglcgalgluside heparan sulfate [Golgi apparatus] + GDP [Golgi apparatus] + H+ [Golgi apparatus]
   Genes: FUT9

55. (No1)
   nLc6Cer [Golgi apparatus] + UDP-N-acetylglucosamine [Golgi apparatus] + 0.003781 prot_Q8N0V5 [extracellular] → G00077 [Golgi apparatus] + H+ [Golgi apparatus] + UDP [Golgi apparatus]
   Genes: GCNT2

56. (No1)
   G00077 [Golgi apparatus] + UDP-galactose [Golgi apparatus] + 0.0015694 prot_Q9Y2A9 [extracellular] → iso-nLc8Cer [cytosol] + UDP [Golgi apparatus]
   Genes: B3GNT3

57. UDP-GlcNac:Betagal Beta-1, 3-N-Acetylglucosaminyltransferase 3, Golgi Apparatus (No1)
   G00077 [Golgi apparatus] + UDP-galactose [Golgi apparatus] + 0.0015694 prot_Q9Y2A9 [extracellular] → H+ [Golgi apparatus] + UDP [Golgi apparatus] + I-Antigen [Golgi apparatus]
   Genes: B3GNT3

58. Galactoside 2-Alpha-L-Fucosyltransferase 1 (No1)
   2 GDP-L-fucose [Golgi apparatus] + I-Antigen [Golgi apparatus] + 2.6558e-08 prot_P19526 [extracellular] → fucfucgalacglcgalacglcgal14acglcgalgluside heparan sulfate [Golgi apparatus] + 2 GDP [Golgi apparatus] + 2 H+ [Golgi apparatus]
   Genes: FUT1

59. (No1)
   GDP-L-fucose [Golgi apparatus] + nLc6Cer [Golgi apparatus] + 0.039683 prot_Q9Y231 [extracellular] → GDP [Golgi apparatus] + H+ [Golgi apparatus] + V3Fuc-nLc6Cer [Golgi apparatus]
   Genes: FUT9

60. (No1)
   GDP-L-fucose [Golgi apparatus] + V3Fuc-nLc6Cer [Golgi apparatus] + 0.039683 prot_Q9Y231 [extracellular] → fucfuc132galacglcgal14acglcgalgluside heparan sulfate [Golgi apparatus] + GDP [Golgi apparatus] + H+ [Golgi apparatus]
   Genes: FUT9

61. (No1)
   GDP-L-fucose [Golgi apparatus] + nLc6Cer [Golgi apparatus] + 0.039683 prot_Q9Y231 [extracellular] → GDP [Golgi apparatus] + H+ [Golgi apparatus] + III3Fuc-nLc6Cer [Golgi apparatus]
   Genes: FUT9

62. (No1)
   CMP-N-acetylneuraminate [Golgi apparatus] + nLc6Cer [Golgi apparatus] + 0.00047081 prot_Q9Y274 [extracellular] → CMP [Golgi apparatus] + H+ [Golgi apparatus] + VI3NeuAc-nLc6Cer [Golgi apparatus]
   Genes: ST3GAL6

63. (arm)
   GDP-L-fucose + lactoneotetraosylceramide → pmet_HMR_8280  (Golgi apparatus)
   Genes: FUT1 or FUT2

64. (No1)
   2.6558e-08 prot_P19526 [extracellular] + pmet_HMR_8280 [Golgi apparatus] → GDP [Golgi apparatus] + H+ [Golgi apparatus] + type II H glycolipid [Golgi apparatus]
   Genes: FUT1

65. HMR_8281, EC 2.4.1.40
   type II H glycolipid + UDP-galactose → galfuc12gal14acglcgalgluside heparan sulfate + H+ + UDP  (Golgi apparatus)
   Genes: ABO

66. HMR_8284, EC 2.4.1.40
   type II H glycolipid + UDP-N-acetyl-D-galactosamine → acgalfuc12gal14acglcgalgluside heparan sulfate + H+ + UDP  (Golgi apparatus)
   Genes: ABO

67. (No1)
   acgalfuc12gal14acglcgalgluside heparan sulfate [Golgi apparatus] + UDP-galactose [Golgi apparatus] + 0.0015694 prot_Q9Y2A9 [extracellular] → galacgalfuc12gal14acglcgalgluside heparan sulfate [Golgi apparatus] + UDP [Golgi apparatus]
   Genes: B3GNT3

68. (arm)
   galacgalfuc12gal14acglcgalgluside heparan sulfate + GDP-L-fucose → pmet_HMR_8286  (Golgi apparatus)
   Genes: FUT1 or FUT2

69. (No1)
   2.6558e-08 prot_P19526 [extracellular] + pmet_HMR_8286 [Golgi apparatus] → GDP [Golgi apparatus] + type III H glycolipid [Golgi apparatus]
   Genes: FUT1

70. HMR_8288, EC 2.4.1.40
   type III H glycolipid + UDP-N-acetyl-D-galactosamine → H+ + type III A glycolipid + UDP  (Golgi apparatus)
   Genes: ABO

71. (No2)
   0.039683 prot_Q10981 [extracellular] + pmet_HMR_8286 [Golgi apparatus] → GDP [Golgi apparatus] + type III H glycolipid [Golgi apparatus]
   Genes: FUT2

72. (No1)
   GDP-L-fucose [Golgi apparatus] + type II H glycolipid [Golgi apparatus] + 0.039683 prot_Q9Y231 [extracellular] → GDP [Golgi apparatus] + glycolipid [Golgi apparatus]
   Genes: FUT9

73. Alpha- (1, 3)-Fucosyltransferase (No1)
   GDP-L-fucose [Golgi apparatus] + type II H glycolipid [Golgi apparatus] + 0.039683 prot_Q9Y231 [extracellular] → GDP [Golgi apparatus] + H+ [Golgi apparatus] + Ley Glycolipid [Golgi apparatus]
   Genes: FUT9

74. (No2)
   0.039683 prot_Q10981 [extracellular] + pmet_HMR_8280 [Golgi apparatus] → GDP [Golgi apparatus] + H+ [Golgi apparatus] + type II H glycolipid [Golgi apparatus]
   Genes: FUT2

75. (No1)
   GDP-L-fucose [Golgi apparatus] + lactoneotetraosylceramide [Golgi apparatus] + 0.039683 prot_Q9Y231 [extracellular] → GDP [Golgi apparatus] + H+ [Golgi apparatus] + lacto-N-fucopentaosyl-III-ceramide [Golgi apparatus]
   Genes: FUT9

76. (No1)
   CMP-N-acetylneuraminate [Golgi apparatus] + lactoneotetraosylceramide [Golgi apparatus] + 0.00047081 prot_Q9Y274 [extracellular] → CMP [Golgi apparatus] + H+ [Golgi apparatus] + sialyl-3-paragloboside [Golgi apparatus]
   Genes: ST3GAL6

77. (No1)
   GDP-L-fucose [Golgi apparatus] + sialyl-3-paragloboside [Golgi apparatus] + 0.039683 prot_Q9Y231 [extracellular] → GDP [Golgi apparatus] + H+ [Golgi apparatus] + IV3NeuAc,III3Fuc-nLc4Cer [Golgi apparatus]
   Genes: FUT9

78. (No1)
   CMP-N-acetylneuraminate [Golgi apparatus] + sialyl-3-paragloboside [Golgi apparatus] + 0.00047081 prot_O15466 [extracellular] → 3,8-LD1 [Golgi apparatus] + CMP [Golgi apparatus] + H+ [Golgi apparatus]
   Genes: ST8SIA5

Genes: ABO, FUT1, FUT2, FUT5, FUT6, FUT3, B3GNT5, B3GALT5, B3GNT3, B3GNT2, FUT9, GCNT2, ST3GAL4, ST3GAL3, ST3GAL6, ST8SIA5

Subsystem: Blood group biosynthesis